Metabolic pathways - Halapricum salinum (part 1 of 5)
KEGG pathway hsn01100
Organism: Halapricum salinum (Prokaryotes > Archaea > Methanobacteriota > Halapricum)
The steps and any description are KEGG's general ones. This genome's genes are matched to them by orthology.
Class: Pathway map

[Citrate cycle (TCA cycle, Krebs cycle) (module M00009, complete in this genome)]
1) Acetyl-CoA + Oxaloacetate <=> Citrate. Citrate + CoA <=> Acetyl-CoA + H2O + Oxaloacetate (R00351, EC 2.3.3.1). Catalysed by citrate synthase: DV733_00615, DV733_09880.
2) Citrate <=> Isocitrate. Citrate <=> cis-Aconitate + H2O (R01325, EC 4.2.1.3). Catalysed by aconitate hydratase: DV733_01370. Then: Isocitrate <=> cis-Aconitate + H2O (R01900, EC 4.2.1.3). Catalysed by aconitate hydratase: DV733_01370. Alternatively: Citrate <=> Isocitrate (R01324, EC 4.2.1.3). Catalysed by aconitate hydratase: DV733_01370.
3) Isocitrate <=> 2-Oxoglutarate. Isocitrate + NADP+ <=> Oxalosuccinate + NADPH + H+ (R01899, EC 1.1.1.42). Catalysed by isocitrate dehydrogenase: icd (DV733_11975). Then: Oxalosuccinate <=> 2-Oxoglutarate + CO2 (R00268, EC 1.1.1.42). Catalysed by isocitrate dehydrogenase: icd. Alternatively: Isocitrate + NADP+ <=> 2-Oxoglutarate + CO2 + NADPH + H+ (R00267, EC 1.1.1.42). Catalysed by isocitrate dehydrogenase: icd.
4) 2-Oxoglutarate + Enzyme N6-(lipoyl)lysine => [Dihydrolipoyllysine-residue succinyltransferase] S-succinyldihydrolipoyllysine. Reaction R00621 then R03316 or R01700. No gene is listed for this step.
5) [Dihydrolipoyllysine-residue succinyltransferase] S-succinyldihydrolipoyllysine => Succinyl-CoA + Enzyme N6-(dihydrolipoyl)lysine. Reaction R02570. No gene is listed for this step.
6) Enzyme N6-(dihydrolipoyl)lysine <=> Enzyme N6-(lipoyl)lysine. Enzyme N6-(dihydrolipoyl)lysine + NAD+ <=> Enzyme N6-(lipoyl)lysine + NADH + H+ (R07618, EC 1.8.1.4). Catalysed by dihydrolipoyl dehydrogenase: lpdA (DV733_05575), lpdA (DV733_08515).
  Alternative to steps 4-5: 2-Oxoglutarate <=> Succinyl-CoA. 2 Reduced ferredoxin + Succinyl-CoA + CO2 + 2 H+ <=> 2 Oxidized ferredoxin + 2-Oxoglutarate + CoA (R01197, EC 1.2.7.11, 1.2.7.3). Catalysed by 2-oxoglutarate/2-oxoacid ferredoxin oxidoreductase subunit alpha: DV733_15760; 2-oxoglutarate/2-oxoacid ferredoxin oxidoreductase subunit beta: DV733_15755.
7) Succinyl-CoA <=> Succinate. ATP + Succinate + CoA <=> ADP + Orthophosphate + Succinyl-CoA (R00405, EC 6.2.1.5). Catalysed by succinyl-CoA synthetase alpha subunit: DV733_04655; succinyl-CoA synthetase beta subunit: DV733_04650.
8) Succinate <=> Fumarate. Quinone + Succinate <=> Hydroquinone + Fumarate (R02164, EC 1.3.5.1). Catalysed by succinate dehydrogenase flavoprotein subunit: DV733_06770, DV733_15065; succinate dehydrogenase iron-sulfur subunit: DV733_15070; succinate dehydrogenase cytochrome b subunit: sdhC (DV733_15080); succinate dehydrogenase membrane anchor subunit: DV733_15075.
9) Fumarate <=> (S)-Malate. (S)-Malate <=> Fumarate + H2O (R01082, EC 4.2.1.2). Catalysed by fumarate hydratase, class II: DV733_15505.
10) (S)-Malate <=> Oxaloacetate. (S)-Malate + NAD+ <=> Oxaloacetate + NADH + H+ (R00342, EC 1.1.1.37). Catalysed by malate dehydrogenase: DV733_08435.

[Valine/isoleucine biosynthesis, pyruvate => valine / 2-oxobutanoate => isoleucine (module M00019, complete in this genome)]
1) Pyruvate <=> (S)-2-Acetolactate. (S)-2-Acetolactate + CO2 <=> 2 Pyruvate (R00226, EC 2.2.1.6). Catalysed by acetolactate synthase I/II/III large subunit: ilvB (DV733_11745); acetolactate synthase I/III small subunit: DV733_11740.
2) (S)-2-Acetolactate <=> 3-Hydroxy-3-methyl-2-oxobutanoic acid (R05071, EC 1.1.1.86). Catalysed by ketol-acid reductoisomerase: DV733_11735.
3) 3-Hydroxy-3-methyl-2-oxobutanoic acid => (R)-2,3-Dihydroxy-3-methylbutanoate. (R)-2,3-Dihydroxy-3-methylbutanoate + NADP+ <=> 3-Hydroxy-3-methyl-2-oxobutanoic acid + NADPH + H+ (R04440, EC 1.1.1.86). Catalysed by ketol-acid reductoisomerase: DV733_11735.
  Alternative to steps 2-3: (S)-2-Acetolactate => (R)-2,3-Dihydroxy-3-methylbutanoate. (R)-2,3-Dihydroxy-3-methylbutanoate + NADP+ <=> (S)-2-Acetolactate + NADPH + H+ (R04439, EC 1.1.1.86). Catalysed by ketol-acid reductoisomerase: DV733_11735.
4) (R)-2,3-Dihydroxy-3-methylbutanoate <=> 3-Methyl-2-oxobutanoic acid. (R)-2,3-Dihydroxy-3-methylbutanoate <=> 3-Methyl-2-oxobutanoic acid + H2O (R04441, EC 4.2.1.9). Catalysed by dihydroxy-acid dehydratase: ilvD (DV733_13555).
5) 3-Methyl-2-oxobutanoic acid <=> L-Valine. L-Valine + 2-Oxoglutarate <=> 3-Methyl-2-oxobutanoic acid + L-Glutamate (R01214, EC 2.6.1.42). Catalysed by branched-chain amino acid aminotransferase: DV733_03115, DV733_14350.
6) New starting compound: 2-Oxobutanoate <=> (S)-2-Aceto-2-hydroxybutanoate. Pyruvate + 2-Oxobutanoate <=> (S)-2-Aceto-2-hydroxybutanoate + CO2 (R08648, EC 2.2.1.6). Catalysed by acetolactate synthase I/II/III large subunit: ilvB; acetolactate synthase I/III small subunit: DV733_11740.
7) (S)-2-Aceto-2-hydroxybutanoate <=> (R)-3-Hydroxy-3-methyl-2-oxopentanoate (R05069, EC 1.1.1.86). Catalysed by ketol-acid reductoisomerase: DV733_11735.
8) (R)-3-Hydroxy-3-methyl-2-oxopentanoate => (R)-2,3-Dihydroxy-3-methylpentanoate. (R)-2,3-Dihydroxy-3-methylpentanoate + NADP+ <=> (R)-3-Hydroxy-3-methyl-2-oxopentanoate + NADPH + H+ (R05068, EC 1.1.1.86). Catalysed by ketol-acid reductoisomerase: DV733_11735.
9) (R)-2,3-Dihydroxy-3-methylpentanoate <=> (S)-3-Methyl-2-oxopentanoic acid. (R)-2,3-Dihydroxy-3-methylpentanoate <=> (S)-3-Methyl-2-oxopentanoic acid + H2O (R05070, EC 4.2.1.9). Catalysed by dihydroxy-acid dehydratase: ilvD.
10) (S)-3-Methyl-2-oxopentanoic acid <=> L-Isoleucine. L-Isoleucine + 2-Oxoglutarate <=> (S)-3-Methyl-2-oxopentanoic acid + L-Glutamate (R02199, EC 2.6.1.42). Catalysed by branched-chain amino acid aminotransferase: DV733_03115, DV733_14350.

[De novo purine biosynthesis, PRPP + glutamine => IMP (module M00048, complete in this genome)]
1) 5-Phospho-alpha-D-ribose 1-diphosphate + L-Glutamine <=> 5-Phosphoribosylamine. 5-Phosphoribosylamine + Diphosphate + L-Glutamate <=> L-Glutamine + 5-Phospho-alpha-D-ribose 1-diphosphate + H2O (R01072, EC 2.4.2.14). Catalysed by amidophosphoribosyltransferase: purF (DV733_15820).
2) 5-Phosphoribosylamine <=> 5'-Phosphoribosylglycinamide. ATP + 5-Phosphoribosylamine + Glycine <=> ADP + Orthophosphate + 5'-Phosphoribosylglycinamide (R04144, EC 6.3.4.13). Catalysed by phosphoribosylamine---glycine ligase: purD (DV733_02360), DV733_06750.
3) 5'-Phosphoribosylglycinamide <=> 5'-Phosphoribosyl-N-formylglycinamide. 10-Formyltetrahydrofolate + 5'-Phosphoribosylglycinamide <=> Tetrahydrofolate + 5'-Phosphoribosyl-N-formylglycinamide (R04325, EC 2.1.2.2). Catalysed by phosphoribosylglycinamide/phosphoribosylaminoimidazolecarboxamide formyltransferase: DV733_01955.
4) 5'-Phosphoribosyl-N-formylglycinamide <=> 2-(Formamido)-N1-(5'-phosphoribosyl)acetamidine. ATP + 5'-Phosphoribosyl-N-formylglycinamide + L-Glutamine + H2O <=> ADP + Orthophosphate + 2-(Formamido)-N1-(5'-phosphoribosyl)acetamidine + L-Glutamate (R04463, EC 6.3.5.3). Catalysed by phosphoribosylformylglycinamidine synthase subunit PurS: purS (DV733_02305); phosphoribosylformylglycinamidine synthase subunit PurQ / glutaminase: purQ (DV733_02310); phosphoribosylformylglycinamidine synthase subunit PurL: purL (DV733_16080).
5) 2-(Formamido)-N1-(5'-phosphoribosyl)acetamidine <=> Aminoimidazole ribotide. ATP + 2-(Formamido)-N1-(5'-phosphoribosyl)acetamidine <=> ADP + Orthophosphate + Aminoimidazole ribotide (R04208, EC 6.3.3.1). Catalysed by phosphoribosylformylglycinamidine cyclo-ligase: DV733_13465.
6) Aminoimidazole ribotide <=> 5-Carboxyamino-1-(5-phospho-D-ribosyl)imidazole. ATP + Aminoimidazole ribotide + HCO3- <=> ADP + Orthophosphate + 5-Carboxyamino-1-(5-phospho-D-ribosyl)imidazole (R07404, EC 6.3.4.18). Catalysed by 5-(carboxyamino)imidazole ribonucleotide synthase: DV733_01785.
7) 5-Carboxyamino-1-(5-phospho-D-ribosyl)imidazole <=> 1-(5-Phospho-D-ribosyl)-5-amino-4-imidazolecarboxylate (R07405, EC 5.4.99.18). Catalysed by 5-(carboxyamino)imidazole ribonucleotide mutase: purE (DV733_01805).
8) 1-(5-Phospho-D-ribosyl)-5-amino-4-imidazolecarboxylate <=> 1-(5'-Phosphoribosyl)-5-amino-4-(N-succinocarboxamide)-imidazole. ATP + 1-(5-Phospho-D-ribosyl)-5-amino-4-imidazolecarboxylate + L-Aspartate <=> ADP + Orthophosphate + 1-(5'-Phosphoribosyl)-5-amino-4-(N-succinocarboxamide)-imidazole (R04591, EC 6.3.2.6). Catalysed by phosphoribosylaminoimidazole-succinocarboxamide synthase: DV733_02280.
9) 1-(5'-Phosphoribosyl)-5-amino-4-(N-succinocarboxamide)-imidazole <=> 1-(5'-Phosphoribosyl)-5-amino-4-imidazolecarboxamide. 1-(5'-Phosphoribosyl)-5-amino-4-(N-succinocarboxamide)-imidazole <=> Fumarate + 1-(5'-Phosphoribosyl)-5-amino-4-imidazolecarboxamide (R04559, EC 4.3.2.2). Catalysed by adenylosuccinate lyase: DV733_01965.
10) 1-(5'-Phosphoribosyl)-5-amino-4-imidazolecarboxamide <=> 1-(5'-Phosphoribosyl)-5-formamido-4-imidazolecarboxamide. 10-Formyltetrahydrofolate + 1-(5'-Phosphoribosyl)-5-amino-4-imidazolecarboxamide <=> Tetrahydrofolate + 1-(5'-Phosphoribosyl)-5-formamido-4-imidazolecarboxamide (R04560, EC 2.1.2.3). Catalysed by phosphoribosylglycinamide/phosphoribosylaminoimidazolecarboxamide formyltransferase: DV733_01955.
11) 1-(5'-Phosphoribosyl)-5-formamido-4-imidazolecarboxamide <=> IMP. IMP + H2O <=> 1-(5'-Phosphoribosyl)-5-formamido-4-imidazolecarboxamide (R01127, EC 3.5.4.10). Catalysed by IMP cyclohydrolase: DV733_05170.

[Histidine biosynthesis, PRPP => histidine (module M00026, complete in this genome)]
1) 5-Phospho-alpha-D-ribose 1-diphosphate <=> 1-(5-Phospho-D-ribosyl)-ATP. 1-(5-Phospho-D-ribosyl)-ATP + Diphosphate <=> ATP + 5-Phospho-alpha-D-ribose 1-diphosphate (R01071, EC 2.4.2.17). Catalysed by ATP phosphoribosyltransferase: DV733_00500.
2) 1-(5-Phospho-D-ribosyl)-ATP <=> Phosphoribosyl-AMP. 1-(5-Phospho-D-ribosyl)-ATP + H2O <=> Phosphoribosyl-AMP + Diphosphate (R04035, EC 3.6.1.31). Catalysed by phosphoribosyl-ATP pyrophosphohydrolase: hisE (DV733_05790).
3) Phosphoribosyl-AMP <=> 5-(5-Phospho-D-ribosylaminoformimino)-1-(5-phosphoribosyl)-imidazole-4-carboxamide. Phosphoribosyl-AMP + H2O <=> 5-(5-Phospho-D-ribosylaminoformimino)-1-(5-phosphoribosyl)-imidazole-4-carboxamide (R04037, EC 3.5.4.19). Catalysed by phosphoribosyl-AMP cyclohydrolase: DV733_07325.
4) 5-(5-Phospho-D-ribosylaminoformimino)-1-(5-phosphoribosyl)-imidazole-4-carboxamide <=> N-(5'-Phospho-D-1'-ribulosylformimino)-5-amino-1-(5''-phospho-D-ribosyl)-4-imidazolecarboxamide (R04640, EC 5.3.1.16). Catalysed by phosphoribosylformimino-5-aminoimidazole carboxamide ribotide isomerase: DV733_01385.
5) N-(5'-Phospho-D-1'-ribulosylformimino)-5-amino-1-(5''-phospho-D-ribosyl)-4-imidazolecarboxamide <=> D-erythro-1-(Imidazol-4-yl)glycerol 3-phosphate. N-(5'-Phospho-D-1'-ribulosylformimino)-5-amino-1-(5''-phospho-D-ribosyl)-4-imidazolecarboxamide + L-Glutamine <=> D-erythro-1-(Imidazol-4-yl)glycerol 3-phosphate + 1-(5'-Phosphoribosyl)-5-amino-4-imidazolecarboxamide + L-Glutamate (R04558, EC 4.3.2.10). Catalysed by imidazole glycerol-phosphate synthase subunit HisF: DV733_02700; imidazole glycerol-phosphate synthase subunit HisH: DV733_05595.
6) D-erythro-1-(Imidazol-4-yl)glycerol 3-phosphate <=> 3-(Imidazol-4-yl)-2-oxopropyl phosphate. D-erythro-1-(Imidazol-4-yl)glycerol 3-phosphate <=> 3-(Imidazol-4-yl)-2-oxopropyl phosphate + H2O (R03457, EC 4.2.1.19). Catalysed by imidazoleglycerol-phosphate dehydratase: DV733_01395.
7) 3-(Imidazol-4-yl)-2-oxopropyl phosphate <=> L-Histidinol phosphate. L-Histidinol phosphate + 2-Oxoglutarate <=> 3-(Imidazol-4-yl)-2-oxopropyl phosphate + L-Glutamate (R03243, EC 2.6.1.9). Catalysed by histidinol-phosphate aminotransferase: DV733_16445.
8) L-Histidinol phosphate <=> L-Histidinol. L-Histidinol phosphate + H2O <=> L-Histidinol + Orthophosphate (R03013, EC 3.1.3.15). Catalysed by histidinol-phosphatase (PHP family): DV733_02830.
9) L-Histidinol <=> L-Histidinal. L-Histidinol + NAD+ <=> L-Histidinal + NADH + H+ (R03012, EC 1.1.1.23). Catalysed by histidinol dehydrogenase: hisD (DV733_15570).
10) L-Histidinal <=> L-Histidine. L-Histidinal + H2O + NAD+ <=> L-Histidine + NADH + H+ (R01163, EC 1.1.1.23). Catalysed by histidinol dehydrogenase: hisD.

[Deoxyribonucleotide biosynthesis, ADP/GDP/CDP/UDP => dATP/dGTP/dCTP/dUTP (module M00053, complete in this genome)]
1) ADP <=> dADP. dADP + Thioredoxin disulfide + H2O <=> Thioredoxin + ADP (R02017, EC 1.17.4.1). Catalysed by ribonucleoside-diphosphate reductase alpha chain: DV733_12280, DV733_13585; ribonucleoside-diphosphate reductase beta chain: DV733_13580.
2) dADP <=> dATP. ATP + dADP <=> ADP + dATP (R01137, EC 2.7.4.6). Catalysed by nucleoside-diphosphate kinase: DV733_00740.
3) New starting compound: GDP <=> dGDP. dGDP + Thioredoxin disulfide + H2O <=> GDP + Thioredoxin (R02019, EC 1.17.4.1). Catalysed by ribonucleoside-diphosphate reductase alpha chain: DV733_12280, DV733_13585; ribonucleoside-diphosphate reductase beta chain: DV733_13580.
4) dGDP <=> dGTP. ATP + dGDP <=> ADP + dGTP (R01857, EC 2.7.4.6). Catalysed by nucleoside-diphosphate kinase: DV733_00740.
5) New starting compound: CDP <=> dCDP. dCDP + Thioredoxin disulfide + H2O <=> Thioredoxin + CDP (R02024, EC 1.17.4.1). Catalysed by ribonucleoside-diphosphate reductase alpha chain: DV733_12280, DV733_13585; ribonucleoside-diphosphate reductase beta chain: DV733_13580.
6) dCDP <=> dCTP. ATP + dCDP <=> ADP + dCTP (R02326, EC 2.7.4.6). Catalysed by nucleoside-diphosphate kinase: DV733_00740.
7) New starting compound: UDP <=> dUDP. dUDP + Thioredoxin disulfide + H2O <=> Thioredoxin + UDP (R02018, EC 1.17.4.1). Catalysed by ribonucleoside-diphosphate reductase alpha chain: DV733_12280, DV733_13585; ribonucleoside-diphosphate reductase beta chain: DV733_13580.
8) dUDP <=> dUTP. ATP + dUDP <=> ADP + dUTP (R02331, EC 2.7.4.6). Catalysed by nucleoside-diphosphate kinase: DV733_00740.

[Coenzyme A biosynthesis, archaea, 2-oxoisovalerate => 4-phosphopantoate => CoA (module M00914, complete in this genome)]
1) 3-Methyl-2-oxobutanoic acid <=> 2-Dehydropantoate. 5,10-Methylenetetrahydrofolate + 3-Methyl-2-oxobutanoic acid + H2O <=> Tetrahydrofolate + 2-Dehydropantoate (R01226, EC 2.1.2.11). Catalysed by 3-methyl-2-oxobutanoate hydroxymethyltransferase: panB (DV733_12820).
2) 2-Dehydropantoate <=> (R)-Pantoate. (R)-Pantoate + NADP+ <=> 2-Dehydropantoate + NADPH + H+ (R02472, EC 1.1.1.169). Catalysed by 2-dehydropantoate 2-reductase: DV733_15800.
3) (R)-Pantoate <=> (R)-4-Phosphopantoate. ATP + (R)-Pantoate <=> ADP + (R)-4-Phosphopantoate (R09378, EC 2.7.1.169). Catalysed by pantoate kinase: DV733_08810.
4) (R)-4-Phosphopantoate <=> D-4'-Phosphopantothenate. ATP + (R)-4-Phosphopantoate + beta-Alanine <=> AMP + Diphosphate + D-4'-Phosphopantothenate (R09379, EC 6.3.2.36). Catalysed by 4-phosphopantoate---beta-alanine ligase: DV733_08795.
5) D-4'-Phosphopantothenate <=> (R)-4'-Phosphopantothenoyl-L-cysteine. CTP + D-4'-Phosphopantothenate + L-Cysteine <=> CMP + Diphosphate + (R)-4'-Phosphopantothenoyl-L-cysteine (R04231, EC 6.3.2.5). Catalysed by phosphopantothenoylcysteine decarboxylase / phosphopantothenate---cysteine ligase: coaBC (DV733_16850).
6) (R)-4'-Phosphopantothenoyl-L-cysteine <=> Pantetheine 4'-phosphate. (R)-4'-Phosphopantothenoyl-L-cysteine <=> Pantetheine 4'-phosphate + CO2 (R03269, EC 4.1.1.36). Catalysed by phosphopantothenoylcysteine decarboxylase / phosphopantothenate---cysteine ligase: coaBC.
7) Pantetheine 4'-phosphate <=> Dephospho-CoA. ATP + Pantetheine 4'-phosphate <=> Diphosphate + Dephospho-CoA (R03035, EC 2.7.7.3). Catalysed by pantetheine-phosphate adenylyltransferase: DV733_15890.
8) Dephospho-CoA <=> CoA. GTP + Dephospho-CoA <=> GDP + CoA (R12608, EC 2.7.1.237). Catalysed by GTP-dependent dephospho-CoA kinase: DV733_00525.

[C5 isoprenoid biosynthesis, mevalonate pathway, archaea (module M00849, complete in this genome)]
1) Acetyl-CoA <=> Acetoacetyl-CoA. 2 Acetyl-CoA <=> CoA + Acetoacetyl-CoA (R00238, EC 2.3.1.16, 2.3.1.9). Catalysed by acetyl-CoA C-acetyltransferase: DV733_01410, DV733_16910; acetyl-CoA acyltransferase: DV733_00585, DV733_07575.
2) Acetoacetyl-CoA + Acetyl-CoA <=> (S)-3-Hydroxy-3-methylglutaryl-CoA. (S)-3-Hydroxy-3-methylglutaryl-CoA + CoA <=> Acetyl-CoA + H2O + Acetoacetyl-CoA (R01978, EC 2.3.3.10). Catalysed by hydroxymethylglutaryl-CoA synthase: DV733_00880.
3) (S)-3-Hydroxy-3-methylglutaryl-CoA <=> (R)-Mevalonate. (R)-Mevalonate + CoA + 2 NADP+ <=> (S)-3-Hydroxy-3-methylglutaryl-CoA + 2 NADPH + 2 H+ (R02082, EC 1.1.1.34). Catalysed by hydroxymethylglutaryl-CoA reductase (NADPH): hmgA (DV733_04170), hmgA (DV733_04175).
4) (R)-Mevalonate <=> (R)-5-Phosphomevalonate. ATP + (R)-Mevalonate <=> ADP + (R)-5-Phosphomevalonate (R02245, EC 2.7.1.36). Catalysed by mevalonate kinase: mvk (DV733_03770).
5) (R)-5-Phosphomevalonate <=> trans-Anhydromevalonate 5-phosphate. Reaction R12894. No gene is listed for this step.
6) trans-Anhydromevalonate 5-phosphate <=> Isopentenyl phosphate. Reaction R12895. No gene is listed for this step.
  Alternative to steps 5-6: (R)-5-Phosphomevalonate <=> Isopentenyl phosphate. (R)-5-Phosphomevalonate + ATP <=> Isopentenyl phosphate + ADP + Orthophosphate + CO2 (R10561, EC 4.1.1.99). Catalysed by phosphomevalonate decarboxylase: DV733_13305.
7) From the product of step 3: (R)-Mevalonate <=> (R)-Mevalonate 3-phosphate. Reaction R10779. No gene is listed for this step.
8) (R)-Mevalonate 3-phosphate <=> (R)-Mevalonate 3,5-bisphosphate. Reaction R10780. No gene is listed for this step.
9) (R)-Mevalonate 3,5-bisphosphate <=> Isopentenyl phosphate. Reaction R10781. No gene is listed for this step.
10) Isopentenyl phosphate <=> Isopentenyl diphosphate. ATP + Isopentenyl phosphate <=> ADP + Isopentenyl diphosphate (R10093, EC 2.7.4.26). Catalysed by isopentenyl phosphate kinase: DV733_03775.
11) Isopentenyl diphosphate <=> Dimethylallyl diphosphate (R01123, EC 5.3.3.2). Catalysed by isopentenyl-diphosphate Delta-isomerase: DV733_10065.

[Tryptophan biosynthesis, chorismate => tryptophan (module M00023, complete in this genome)]
1) Chorismate <=> Anthranilate. Chorismate + Ammonia <=> Anthranilate + Pyruvate + H2O (R00985, EC 4.1.3.27). Catalysed by anthranilate synthase component I: trpE (DV733_12265), pabB (DV733_15905); anthranilate synthase component II: DV733_12270, DV733_15900. Alternatively: Chorismate + L-Glutamine <=> Anthranilate + Pyruvate + L-Glutamate (R00986, EC 4.1.3.27). Catalysed by anthranilate synthase component I: trpE, pabB; anthranilate synthase component II: DV733_12270, DV733_15900.
2) Anthranilate <=> N-(5-Phospho-D-ribosyl)anthranilate. N-(5-Phospho-D-ribosyl)anthranilate + Diphosphate <=> Anthranilate + 5-Phospho-alpha-D-ribose 1-diphosphate (R01073, EC 2.4.2.18). Catalysed by anthranilate phosphoribosyltransferase: DV733_03660, trpD (DV733_12255).
3) N-(5-Phospho-D-ribosyl)anthranilate <=> 1-(2-Carboxyphenylamino)-1-deoxy-D-ribulose 5-phosphate (R03509, EC 5.3.1.24). Catalysed by phosphoribosylanthranilate isomerase: DV733_12260.
4) 1-(2-Carboxyphenylamino)-1-deoxy-D-ribulose 5-phosphate <=> Indoleglycerol phosphate. 1-(2-Carboxyphenylamino)-1-deoxy-D-ribulose 5-phosphate <=> Indoleglycerol phosphate + CO2 + H2O (R03508, EC 4.1.1.48). Catalysed by indole-3-glycerol phosphate synthase: DV733_08665.
5) Indoleglycerol phosphate <=> L-Tryptophan. L-Serine + Indoleglycerol phosphate <=> L-Tryptophan + D-Glyceraldehyde 3-phosphate + H2O (R02722, EC 4.2.1.20). Catalysed by tryptophan synthase alpha chain: DV733_08655; tryptophan synthase beta chain: trpB (DV733_08660), trpB (DV733_12075).

[De novo pyrimidine biosynthesis, glutamine (+ PRPP) => UMP (module M00051, complete in this genome)]
1) L-Glutamine <=> Carbamoyl phosphate. 2 ATP + L-Glutamine + HCO3- + H2O <=> 2 ADP + Orthophosphate + L-Glutamate + Carbamoyl phosphate (R00575, EC 6.3.5.5). Catalysed by carbamoyl-phosphate synthase large subunit: DV733_10015; carbamoyl-phosphate synthase small subunit: DV733_10135.
2) Carbamoyl phosphate <=> N-Carbamoyl-L-aspartate. Carbamoyl phosphate + L-Aspartate <=> Orthophosphate + N-Carbamoyl-L-aspartate (R01397, EC 2.1.3.2). Catalysed by aspartate carbamoyltransferase catalytic subunit: pyrB (DV733_13895); aspartate carbamoyltransferase regulatory subunit: DV733_13900.
3) N-Carbamoyl-L-aspartate <=> (S)-Dihydroorotate. (S)-Dihydroorotate + H2O <=> N-Carbamoyl-L-aspartate (R01993, EC 3.5.2.3). Catalysed by dihydroorotase: DV733_04780.
4) (S)-Dihydroorotate <=> Orotate. (S)-Dihydroorotate + Quinone <=> Orotate + Hydroquinone (R01868, EC 1.3.5.2). Catalysed by dihydroorotate dehydrogenase: DV733_07465.
5) Orotate + 5-Phospho-alpha-D-ribose 1-diphosphate <=> Orotidine 5'-phosphate. Orotidine 5'-phosphate + Diphosphate <=> Orotate + 5-Phospho-alpha-D-ribose 1-diphosphate (R01870, EC 2.4.2.10). Catalysed by orotate phosphoribosyltransferase: DV733_07525.
6) Orotidine 5'-phosphate <=> UMP. Orotidine 5'-phosphate <=> UMP + CO2 (R00965, EC 4.1.1.23). Catalysed by orotidine-5'-phosphate decarboxylase: pyrF (DV733_03985).

[Threonine biosynthesis, aspartate => homoserine => threonine (module M00018, complete in this genome)]
1) L-Aspartate <=> 4-Phospho-L-aspartate. ATP + L-Aspartate <=> ADP + 4-Phospho-L-aspartate (R00480, EC 2.7.2.4). Catalysed by aspartate kinase: DV733_06980.
2) 4-Phospho-L-aspartate <=> L-Aspartate 4-semialdehyde. L-Aspartate 4-semialdehyde + Orthophosphate + NADP+ <=> 4-Phospho-L-aspartate + NADPH + H+ (R02291, EC 1.2.1.11). Catalysed by aspartate-semialdehyde dehydrogenase: asd (DV733_14930).
3) L-Aspartate 4-semialdehyde <=> L-Homoserine. L-Homoserine + NAD+ <=> L-Aspartate 4-semialdehyde + NADH + H+ (R01773, EC 1.1.1.3). Catalysed by homoserine dehydrogenase: DV733_04035. Alternatively: L-Homoserine + NADP+ <=> L-Aspartate 4-semialdehyde + NADPH + H+ (R01775, EC 1.1.1.3). Catalysed by homoserine dehydrogenase: DV733_04035.
4) L-Homoserine <=> O-Phospho-L-homoserine. ATP + L-Homoserine <=> ADP + O-Phospho-L-homoserine (R01771, EC 2.7.1.39). Catalysed by homoserine kinase: DV733_12910.
5) O-Phospho-L-homoserine <=> L-Threonine. O-Phospho-L-homoserine + H2O <=> L-Threonine + Orthophosphate (R01466, EC 4.2.3.1). Catalysed by threonine synthase: DV733_04070, DV733_09720, DV733_11900.

[F420 biosynthesis, archaea (module M00378, complete in this genome)]
1) 5-Amino-6-(1-D-ribitylamino)uracil <=> 5-Amino-5-(4-hydroxybenzyl)-6-(D-ribitylimino)-5,6-dihydrouracil. 5-Amino-6-(1-D-ribitylamino)uracil + L-Tyrosine + S-Adenosyl-L-methionine <=> 5-Amino-5-(4-hydroxybenzyl)-6-(D-ribitylimino)-5,6-dihydrouracil + Iminoglycine + L-Methionine + 5'-Deoxyadenosine (R12161, EC 2.5.1.147). Catalysed by 5-amino-6-(D-ribitylamino)uracil---L-tyrosine 4-hydroxyphenyl transferase: DV733_02265.
2) 5-Amino-5-(4-hydroxybenzyl)-6-(D-ribitylimino)-5,6-dihydrouracil <=> 7,8-Didemethyl-8-hydroxy-5-deazariboflavin. 5-Amino-5-(4-hydroxybenzyl)-6-(D-ribitylimino)-5,6-dihydrouracil + S-Adenosyl-L-methionine <=> 7,8-Didemethyl-8-hydroxy-5-deazariboflavin + Ammonia + L-Methionine + 5'-Deoxyadenosine (R12162, EC 4.3.1.32). Catalysed by 7,8-didemethyl-8-hydroxy-5-deazariboflavin synthase: DV733_02250.
3) New starting compound: (2S)-2-Phospholactate <=> (2S)-Lactyl-2-diphospho-5'-guanosine. (2S)-2-Phospholactate + GTP <=> (2S)-Lactyl-2-diphospho-5'-guanosine + Diphosphate (R09397, EC 2.7.7.68). Catalysed by 2-phospho-L-lactate/phosphoenolpyruvate guanylyltransferase: cofC (DV733_02240).
4) (2S)-Lactyl-2-diphospho-5'-guanosine + 7,8-Didemethyl-8-hydroxy-5-deazariboflavin <=> Coenzyme F420-0. 7,8-Didemethyl-8-hydroxy-5-deazariboflavin + (2S)-Lactyl-2-diphospho-5'-guanosine <=> Coenzyme F420-0 + GMP (R09398, EC 2.7.8.28). Catalysed by LPPG:FO 2-phospho-L-lactate transferase: DV733_11815.
5) Coenzyme F420-0 <=> Coenzyme F420-1. Coenzyme F420-0 + GTP + L-Glutamate <=> Coenzyme F420-1 + GDP + Orthophosphate (R09399, EC 6.3.2.31). Catalysed by coenzyme F420-0:L-glutamate ligase / coenzyme F420-1:gamma-L-glutamate ligase: DV733_10445.
6) Coenzyme F420-1 <=> Coenzyme F420. Coenzyme F420-1 + GTP + L-Glutamate <=> Coenzyme F420 + GDP + Orthophosphate (R09400, EC 6.3.2.34). Catalysed by coenzyme F420-0:L-glutamate ligase / coenzyme F420-1:gamma-L-glutamate ligase: DV733_10445.

[Pyrimidine deoxyribonucleotide biosynthesis, UDP => dTTP (module M00938, complete in this genome)]
1) UDP <=> dUDP. Reaction R02018 (DV733_12280, DV733_13585, DV733_13580), as in step 7 of module M00053.
2) dUDP <=> dUTP. Reaction R02331 (DV733_00740), as in step 8 of module M00053.
3) dUTP <=> dUMP. dUTP + H2O <=> dUMP + Diphosphate (R02100, EC 3.6.1.23). Catalysed by dUTP diphosphatase: DV733_01365.
4) dUMP <=> dTMP. 5,10-Methylenetetrahydrofolate + dUMP + NADPH + H+ <=> Tetrahydrofolate + dTMP + NADP+ (R06613, EC 2.1.1.148). Catalysed by thymidylate synthase (FAD): thyX (DV733_14820).
5) dTMP <=> dTDP. ATP + dTMP <=> ADP + dTDP (R02094, EC 2.7.4.9). Catalysed by dTMP kinase: DV733_02220.
6) dTDP <=> dTTP. ATP + dTDP <=> ADP + dTTP (R02093, EC 2.7.4.6). Catalysed by nucleoside-diphosphate kinase: DV733_00740.

[Bacterioruberin biosynthesis, archaea, lycopene => bacterioruberin (module M01041, complete in this genome)]
1) Lycopene <=> Dihydroisopentenyldehydrorhodopin. Dimethylallyl diphosphate + Lycopene + H2O <=> Dihydroisopentenyldehydrorhodopin + Diphosphate (R12285, EC 2.5.1.150). Catalysed by lycopene elongase/hydratase (dihydrobisanhydrobacterioruberin-forming): DV733_06790.
2) Dihydroisopentenyldehydrorhodopin <=> Isopentenyldehydrorhodopin. Dihydroisopentenyldehydrorhodopin + Acceptor <=> Isopentenyldehydrorhodopin + Reduced acceptor (R12708, EC 1.3.99.37). Catalysed by 1-hydroxy-2-isopentenylcarotenoid 3,4-desaturase: crtI (DV733_06795), crtI (DV733_07110).
3) Isopentenyldehydrorhodopin <=> Dihydrobisanhydrobacterioruberin. Dimethylallyl diphosphate + Isopentenyldehydrorhodopin + H2O <=> Dihydrobisanhydrobacterioruberin + Diphosphate (R12286, EC 2.5.1.150). Catalysed by lycopene elongase/hydratase (dihydrobisanhydrobacterioruberin-forming): DV733_06790.
4) Dihydrobisanhydrobacterioruberin <=> Bisanhydrobacterioruberin. Dihydrobisanhydrobacterioruberin + Acceptor <=> Bisanhydrobacterioruberin + Reduced acceptor (R12709, EC 1.3.99.37). Catalysed by 1-hydroxy-2-isopentenylcarotenoid 3,4-desaturase: crtI.
5) Bisanhydrobacterioruberin <=> Monoanhydrobacterioruberin. Monoanhydrobacterioruberin <=> Bisanhydrobacterioruberin + H2O (R12712, EC 4.2.1.161). Catalysed by bisanhydrobacterioruberin hydratase: DV733_06785.
6) Monoanhydrobacterioruberin <=> Bacterioruberin. Bacterioruberin <=> Monoanhydrobacterioruberin + H2O (R12711, EC 4.2.1.161). Catalysed by bisanhydrobacterioruberin hydratase: DV733_06785.

[Pyrimidine ribonucleotide biosynthesis, UMP => UDP/UTP,CDP/CTP (module M00052, complete in this genome)]
1) UMP <=> UDP. ATP + UMP <=> ADP + UDP (R00158, EC 2.7.4.22). Catalysed by uridylate kinase: DV733_03235.
2) UDP <=> UTP. ATP + UDP <=> ADP + UTP (R00156, EC 2.7.4.6). Catalysed by nucleoside-diphosphate kinase: DV733_00740.
3) UTP <=> CTP. ATP + UTP + Ammonia <=> ADP + Orthophosphate + CTP (R00571, EC 6.3.4.2). Catalysed by CTP synthase: DV733_08100. Alternatively: ATP + UTP + L-Glutamine + H2O <=> ADP + Orthophosphate + CTP + L-Glutamate (R00573, EC 6.3.4.2). Catalysed by CTP synthase: DV733_08100.
4) CTP <=> CDP. ATP + CDP <=> ADP + CTP (R00570, EC 2.7.4.6). Catalysed by nucleoside-diphosphate kinase: DV733_00740.

[Ornithine biosynthesis, mediated by LysW, glutamate => ornithine (module M00763, complete in this genome)]
1) L-Glutamate <=> LysW-L-glutamate. L-Glutamate + alpha-Aminoadipate carrier protein LysW + ATP <=> LysW-L-glutamate + ADP + Orthophosphate (R10929, EC 6.3.2.60). Catalysed by glutamate---[amino group carrier protein] ligase: lysX (DV733_03395).
2) LysW-L-glutamate <=> LysW-L-glutamyl 5-phosphate. LysW-L-glutamate + ATP <=> LysW-L-glutamyl 5-phosphate + ADP (R10930, EC 2.7.2.19). Catalysed by [amino group carrier protein]-L-2-aminoadipate/L-glutamate 6-kinase: DV733_03385.
3) LysW-L-glutamyl 5-phosphate <=> LysW-L-glutamate 5-semialdehyde. LysW-L-glutamyl 5-phosphate + NADPH + H+ <=> LysW-L-glutamate 5-semialdehyde + NADP+ + Orthophosphate (R10931, EC 1.2.1.106). Catalysed by [amino group carrier protein]-6-phospho-L-2-aminoadipate/5-phospho-L-glutamate reductase: DV733_03390.
4) LysW-L-glutamate 5-semialdehyde <=> LysW-L-ornithine. LysW-L-glutamate 5-semialdehyde + L-Glutamate <=> LysW-L-ornithine + 2-Oxoglutarate (R10932, EC 2.6.1.-). Catalysed by [amino-group carrier protein]-gamma-(L-lysyl/L-ornithyl)-L-glutamate aminotransferase: DV733_03380.
5) LysW-L-ornithine <=> L-Ornithine. LysW-L-ornithine + H2O <=> L-Ornithine + alpha-Aminoadipate carrier protein LysW (R10933, EC 3.5.1.132). Catalysed by [amino group carrier protein]-lysine/ornithine hydrolase: DV733_03375.

[Semi-phosphorylative Entner-Doudoroff pathway, gluconate => glycerate-3P (module M00308, complete in this genome)]
1) D-Gluconic acid <=> 2-Dehydro-3-deoxy-D-gluconate. D-Gluconic acid <=> 2-Dehydro-3-deoxy-D-gluconate + H2O (R01538, EC 4.2.1.140). Catalysed by gluconate/galactonate dehydratase: DV733_15585.
2) 2-Dehydro-3-deoxy-D-gluconate <=> 2-Dehydro-3-deoxy-6-phospho-D-gluconate. ATP + 2-Dehydro-3-deoxy-D-gluconate <=> ADP + 2-Dehydro-3-deoxy-6-phospho-D-gluconate (R01541, EC 2.7.1.45). Catalysed by 2-dehydro-3-deoxygluconokinase: DV733_07800, DV733_15415.
3) 2-Dehydro-3-deoxy-6-phospho-D-gluconate <=> D-Glyceraldehyde 3-phosphate + Pyruvate (R05605, EC 4.1.2.14, 4.1.2.55). Catalysed by 2-dehydro-3-deoxyphosphogluconate aldolase / (4S)-4-hydroxy-2-oxoglutarate aldolase: eda (DV733_06420).
4) D-Glyceraldehyde 3-phosphate <=> 3-Phospho-D-glyceroyl phosphate. D-Glyceraldehyde 3-phosphate + Orthophosphate + NAD+ <=> 3-Phospho-D-glyceroyl phosphate + NADH + H+ (R01061, EC 1.2.1.12). Catalysed by glyceraldehyde 3-phosphate dehydrogenase (phosphorylating): gap (DV733_07775).
5) 3-Phospho-D-glyceroyl phosphate <=> 3-Phospho-D-glycerate. ATP + 3-Phospho-D-glycerate <=> ADP + 3-Phospho-D-glyceroyl phosphate (R01512, EC 2.7.2.3). Catalysed by phosphoglycerate kinase: pgk (DV733_07770).

[Molybdenum cofactor biosynthesis, GTP => molybdenum cofactor (module M00880, complete in this genome)]
1) GTP <=> (8S)-3',8-Cyclo-7,8-dihydroguanosine 5'-triphosphate. GTP + S-Adenosyl-L-methionine + Reduced acceptor <=> (8S)-3',8-Cyclo-7,8-dihydroguanosine 5'-triphosphate + 5'-Deoxyadenosine + L-Methionine + Acceptor (R09394, EC 4.1.99.22). Catalysed by GTP 3',8-cyclase: moaA (DV733_03025).
2) (8S)-3',8-Cyclo-7,8-dihydroguanosine 5'-triphosphate <=> Precursor Z. (8S)-3',8-Cyclo-7,8-dihydroguanosine 5'-triphosphate + H2O <=> Precursor Z + Diphosphate (R11372, EC 4.6.1.17). Catalysed by cyclic pyranopterin monophosphate synthase: moaC (DV733_02635).
3) Precursor Z <=> Molybdopterin. Precursor Z + 2 Thiocarboxy-[sulfur-carrier protein] <=> Molybdopterin + 2 Sulfur-carrier protein (R09395, EC 2.8.1.12). Catalysed by molybdopterin synthase catalytic subunit: DV733_03240.
4) Molybdopterin <=> Adenylated molybdopterin. ATP + Molybdopterin <=> Diphosphate + Adenylated molybdopterin (R09726, EC 2.7.7.75). Catalysed by molybdopterin adenylyltransferase: DV733_08035.
5) Adenylated molybdopterin <=> Molybdoenzyme molybdenum cofactor. Adenylated molybdopterin + Molybdate <=> Molybdoenzyme molybdenum cofactor + AMP + H2O (R09735, EC 2.10.1.1). Catalysed by molybdopterin molybdotransferase: DV733_13780, DV733_13785.

[Pentose bisphosphate pathway (nucleoside degradation), archaea, nucleoside/NMP => 3-PGA/glycerone phosphate (module M00968, complete in this genome)]
1) Uridine <=> alpha-D-Ribose 1-phosphate. Uridine + Orthophosphate <=> Uracil + alpha-D-Ribose 1-phosphate (R01876, EC 2.4.2.3). Catalysed by uridine phosphorylase: DV733_02455.
2) New starting compound: Guanosine <=> alpha-D-Ribose 1-phosphate. Guanosine + Orthophosphate <=> Guanine + alpha-D-Ribose 1-phosphate (R02147, EC 2.4.2.15). Catalysed by guanosine phosphorylase: DV733_12730.
3) alpha-D-Ribose 1-phosphate <=> D-Ribose 1,5-bisphosphate. alpha-D-Ribose 1-phosphate + ATP <=> D-Ribose 1,5-bisphosphate + ADP (R13089, EC 2.7.1.239). Catalysed by alpha-D-ribose-1-phosphate 5-kinase (ATP): DV733_06010.
4) New starting compound: AMP <=> D-Ribose 1,5-bisphosphate. Reaction R10836. No gene is listed for this step.
5) New starting compound: CMP <=> D-Ribose 1,5-bisphosphate. Reaction R10837. No gene is listed for this step.
